Cardiolipin Biosynthesis CL(18:1(9Z)/16:0/20:2(11Z,14Z)/18:1(9Z)) (SMP0291580)

Organism: Mus musculus
Category: Metabolite Pathway / Metabolic

Summary
Cardiolipin (CL) is an important component of the inner mitochondrial membrane where it constitutes about 20% of the total lipid composition. It is essential for the optimal function of numerous enzymes that are involved in mitochondrial energy metabolism (Wikipedia). Cardiolipin biosynthesis occurs mainly in the mitochondria, but there also exists an alternative synthesis route for CDP-diacylglycerol that takes place in the endoplasmic reticulum. This second route may supplement this pathway. All membrane-localized enzymes are coloured dark green in the image. First, dihydroxyacetone phosphate (or glycerone phosphate) from glycolysis is used by the cytosolic enzyme glycerol-3-phosphate dehydrogenase [NAD(+)] to synthesize sn-glycerol 3-phosphate. Second, the mitochondrial outer membrane enzyme glycerol-3-phosphate acyltransferase esterifies an acyl-group to the sn-1 position of sn-glycerol 3-phosphate to form 1-acyl-sn-glycerol 3-phosphate (lysophosphatidic acid or LPA). Third, the enzyme 1-acyl-sn-glycerol-3-phosphate acyltransferase converts LPA into phosphatidic acid (PA or 1,2-diacyl-sn-glycerol 3-phosphate) by esterifying an acyl-group to the sn-2 position of the glycerol backbone. PA is then transferred to the inner mitochondrial membrane to continue cardiolipin synthesis. Fourth, magnesium-dependent phosphatidate cytidylyltransferase catalyzes the conversion of PA into CDP-diacylglycerol. Fifth, CDP-diacylglycerol--glycerol-3-phosphate 3-phosphatidyltransferase synthesizes phosphatidylglycerophosphate (PGP). Sixth, phosphatidylglycerophosphatase and protein-tyrosine phosphatase dephosphorylates PGP to form phosphatidylglycerol (PG). Last, cardiolipin synthase catalyzes the synthesis of cardiolipin by transferring a phosphatidyl group from a second CDP-diacylglycerol to PG. It requires a divalent metal cation cofactor.

Proteins
Glycerol-3-phosphate dehydrogenase [NAD(+)], cytoplasmic (Gpd1, P13707); Glycerol-3-phosphate dehydrogenase [NAD(+)], cytoplasmic (Gpd1, Q5DTS5); 1-Acyl-sn-glycerol-3-phosphate acyltransferase epsilon (Agpat5, Q9D1E8); 1-acyl-sn-glycerol-3-phosphate acyltransferase epsilon (Agpat5, Q8CGN6); Phosphatidate cytidylyltransferase 2 (Cds2, Q99L43); Phosphatidate cytidylyltransferase 2 (Cds2, Q6NSU1); CDP-diacylglycerol--glycerol-3-phosphate 3-phosphatidyltransferase, mitochondrial (Pgs1, Q8BHF7); CDP-diacylglycerol--glycerol-3-phosphate 3-phosphatidyltransferase, mitochondrial (Pgs1, Q8R4R7); Phosphatidylglycerophosphatase and protein-tyrosine phosphatase 1 (Ptpmt1, Q66GT5); Phosphatidylglycerophosphatase and protein-tyrosine phosphatase 1 (Ptpmt1, Q9D622); Glycerol-3-phosphate acyltransferase; Cardiolipin synthase

Genes in the diagram
Gpam, Crls1

Metabolites
CDP-DG(18:1(9Z)/16:0); Coenzyme A; Cytidine monophosphate; Cytidine triphosphate; Dihydroxyacetone phosphate; Glycerol 3-phosphate; Hydrogen Ion; LysoPA(18:1(9Z)/0:0); NAD; NADH; Oleoyl-CoA; PA(18:1(9Z)/16:0); PG(16:0/16:0); PGP(18:1(9Z)/16:0); Phosphate; Pyrophosphate; Water

Reactions among these elements
1. Cytidine triphosphate + PA(18:1(9Z)/16:0) => Pyrophosphate + CDP-DG(18:1(9Z)/16:0); enzyme: Phosphatidate cytidylyltransferase 2 (Cds2)
2. Dihydroxyacetone phosphate + NADH => Glycerol 3-phosphate + NAD; enzyme: Glycerol-3-phosphate dehydrogenase [NAD(+)], cytoplasmic (Gpd1)
3. CDP-DG(18:1(9Z)/16:0) + Glycerol 3-phosphate => PGP(18:1(9Z)/16:0) + Cytidine monophosphate; enzyme: CDP-diacylglycerol--glycerol-3-phosphate 3-phosphatidyltransferase, mitochondrial (Pgs1)
4. Oleoyl-CoA + Glycerol 3-phosphate => Coenzyme A + LysoPA(18:1(9Z)/0:0); enzyme: Glycerol-3-phosphate acyltransferase (Gpam), glycerol-3-phosphate acyltransferase

References
PMID 3027100, PMID 3755721, PMID 3015943, PMID 1721057, PMID 16682971, PMID 16141072